Nicotinate and nicotinamide metabolism in an organism or community that the file does not name
Subsystem of TBE6-bin-01_model_KBase_model (celawson87/reverseEcology), a genome-scale metabolic model of an organism or community that the file does not name. It holds 9 reactions and 9 genes.
The model file names no subsystems; reactions are grouped by the subsystem or pathway that their identifiers have in BiGG, VMH, KEGG or MetaCyc, so a group may be only a fragment of its pathway.

- H2O + ATP + L-Glutamine + Deamido-NAD -> NAD + PPi + AMP + L-Glutamate + 2 H+ in the cytosol_0. Deamido-NAD+:L-glutamine amido-ligase (AMP-forming) (EC 6.3.5.1), encoded by TBE6-bin-01.genome.CDS.2039.
- Phosphate + N-Ribosylnicotinamide <-> H+ + Nicotinamide + Ribose 1-phosphate in the cytosol_0. N-Ribosylnicotinamide:orthophosphate ribosyltransferase (EC 2.4.2.1), encoded by TBE6-bin-01.genome.CDS.1520.
- Phosphate + Nicotinate D-ribonucleoside <-> H+ + Niacin + Ribose 1-phosphate in the cytosol_0. Nicotinate D-ribonucleoside:orthophosphate ribosyltransferase (EC 2.4.2.1), encoded by TBE6-bin-01.genome.CDS.1520.
- NAD + NADPH <-> NADH + NADP in the cytosol_0. NADPH:NAD+ oxidoreductase (B-specific) (EC 1.6.1.1, 1.6.1.2, 1.6.1.3), encoded by ((TBE6-bin-01.genome.CDS.1767 or TBE6-bin-01.genome.CDS.1766)) or ((TBE6-bin-01.genome.CDS.1765)).
- ATP + N-Ribosylnicotinamide <-> ADP + H+ + Nicotinamide ribonucleotide in the cytosol_0. ATP:N-ribosylnicotinamide 5'-phosphotransferase (EC 2.7.1.22), encoded by TBE6-bin-01.genome.CDS.1560.
- O2 + L-Aspartate -> H2O2 + H+ + Iminoaspartate in the cytosol_0. L aspartate oxygen oxidoreductase (EC 1.4.3.16), encoded by TBE6-bin-01.genome.CDS.1959.
- Glycerone-phosphate + Iminoaspartate -> 2 H2O + Phosphate + Quinolinate in the cytosol_0. glycerone phosphate iminosuccinate alkyltransferase cyclizing (EC 2.5.1.72), encoded by TBE6-bin-01.genome.CDS.1797.
- H+ + PRPP + Quinolinate -> CO2 + PPi + Nicotinate ribonucleotide in the cytosol_0. Nicotinate nucleotide pyrophosphate phosphoribosyltransferase carboxylating (EC 2.4.2.19), encoded by TBE6-bin-01.genome.CDS.2170.
- ATP + NH3 + Deamido-NAD -> NAD + PPi + AMP + 2 H+ in the cytosol_0. deamido NAD ammonia ligase AMP forming (EC 6.3.1.5, 6.3.5.1), encoded by TBE6-bin-01.genome.CDS.2039.